Fatty acid oxidation in Eubacterium rectale ERR1203958
Subsystem of AGORA2 Eubacterium rectale ERR1203958, a genome-scale metabolic model of Eubacterium rectale ERR1203958, version 2.01. It holds 9 reactions and 5 genes.

1. acetyl-CoA C-acyltransferase (butanoyl-CoA) (r) (ACACT2r), EC 2.3.1.16
   Acetyl-CoA + Butanoyl-CoA <=> 3-Oxohexanoyl-CoA + Coenzyme A  (cytosol)
   Genes: ERR1203958.contigs.RAST.CDS.2693 or ERR1203958.contigs.RAST.CDS.2693

2. acetyl-CoA C-acyltransferase (hexanoyl-CoA) (r) (ACACT3r), EC 2.3.1.16
   Acetyl-CoA + Hexanoyl-CoA (n-C6:0CoA) <=> 3-Oxooctanoyl-CoA + Coenzyme A  (cytosol)
   Genes: ERR1203958.contigs.RAST.CDS.2693

3. acetyl-CoA C-acyltransferase (octanoyl-CoA) (r) (ACACT4r), EC 2.3.1.16
   Acetyl-CoA + Octanoyl-CoA (n-C8:0CoA) <=> 3-Oxodecanoyl-CoA + Coenzyme A  (cytosol)
   Genes: ERR1203958.contigs.RAST.CDS.2693

4. acetyl-CoA C-acyltransferase (decanoyl-CoA) (r) (ACACT5r), EC 2.3.1.16
   Acetyl-CoA + Decanoyl-CoA (n-C10:0CoA) <=> 3-Oxododecanoyl-CoA + Coenzyme A  (cytosol)
   Genes: ERR1203958.contigs.RAST.CDS.2693

5. acetyl-CoA C-acyltransferase (dodecanoyl-CoA) (r) (ACACT6r), EC 2.3.1.16
   Acetyl-CoA + Dodecanoyl-CoA (n-C12:0CoA) <=> 3-Oxotetradecanoyl-CoA + Coenzyme A  (cytosol)
   Genes: ERR1203958.contigs.RAST.CDS.2693

6. acetyl-CoA C-acyltransferase (tetradecanoyl-CoA) (r) (ACACT7r), EC 2.3.1.16
   Acetyl-CoA + Tetradecanoyl-CoA (n-C14:0CoA) <=> 3-oxopalmitoyl-CoA(4-) + Coenzyme A  (cytosol)
   Genes: ERR1203958.contigs.RAST.CDS.2693

7. Acetyl Coenzyme A Carboxylase (ACCOAC), EC 6.4.1.2
   Acetyl-CoA + ATP + Bicarbonate => ADP + proton + Malonyl-CoA + hydrogenphosphate  (cytosol)
   Genes: ERR1203958.contigs.RAST.CDS.558

8. Malonyl Coenzyme A-Acp Transacylase (MCOATA), EC 2.3.1.85
   acyl carrier protein + Malonyl-CoA <=> Coenzyme A + Malonyl-[acyl-carrier protein]  (cytosol)
   Genes: ERR1203958.contigs.RAST.CDS.1171

9. Acetyl Coenzyme A Acp Transacylase (ACOATA), EC 2.3.1.38
   acyl carrier protein + Acetyl-CoA <=> Acetyl-ACP + Coenzyme A  (cytosol)
   Genes: ERR1203958.contigs.RAST.CDS.1166 and ERR1203958.contigs.RAST.CDS.1169